One subsystem of blankName (JBiaggi/GECKO), a genome-scale metabolic model of Yarrowia lipolytica CLIB122: 64 reactions and 31 genes.

1. 5'-nucleotidase (CMP)
   H2O + CMP → phosphate + cytidine  (cytoplasm)
   Genes: YALI0F26785g

2. cytidine deaminase
   H+_p+1 + H2O + cytidine → ammonium + uridine  (cytoplasm)
   Genes: YALI0D17072g

3. uridine kinase (ATP:uridine)
   ATP + uridine → H+_p+1 + ADP + UMP  (cytoplasm)
   Genes: YALI0E31009g

4. cytosine deaminase
   H+_p+1 + H2O + cytosine → ammonium + uracil  (cytoplasm)
   Genes: YALI0F22517g

5. deoxyuridine phosphorylase
   phosphate + 2'-deoxyuridine ⇌ uracil + 2-deoxy-D-ribofuranose 1-phosphate  (cytoplasm)
   Genes: YALI0F30129g

6. uracil phosphoribosyltransferase
   PRPP + uracil → UMP + diphosphate  (cytoplasm)
   Genes: YALI0F31273g

7. 5'-nucleotidase (UMP)
   H2O + UMP → phosphate + uridine  (cytoplasm)
   Genes: YALI0F26785g

8. uridine kinase (GTP:uridine)
   uridine + GTP → H+_p+1 + UMP + GDP  (cytoplasm)
   Genes: YALI0E31009g

9. dCMP deaminase
   H+_p+1 + H2O + dCMP ⇌ ammonium + dUMP  (cytoplasm)
   Genes: YALI0C23210g

10. thymidylate synthase
   5,10-methylenetetrahydrofolate + dUMP → dihydrofolic acid + dTMP  (cytoplasm)
   Genes: YALI0C10901g

11. dTMP kinase
   ATP + dTMP ⇌ ADP + dTDP  (cytoplasm)
   Genes: YALI0C13354g

12. nucleoside diphosphate kinase
   ATP + dTDP ⇌ ADP + dTTP  (cytoplasm)
   Genes: YALI0F09229g

13. dTTP:cytidine 5'-phosphotransferase
   cytidine + dTTP ⇌ H+_p+1 + CMP + dTDP  (cytoplasm)
   Genes: YALI0E31009g

14. dCTP deaminase
   H+_p+1 + H2O + dCTP → ammonium + dUTP  (cytoplasm)
   Genes: YALI0C23210g

15. dUTP diphosphatase
   H2O + dUTP → H+_p+1 + diphosphate + dUMP  (cytoplasm)
   Genes: YALI0F19448g

16. deoxycytidine deaminase
   H+_p+1 + H2O + deoxycytidine → ammonium + 2'-deoxyuridine  (cytoplasm)
   Genes: YALI0D17072g

17. dihydroorotase
   H2O + (S)-dihydroorotate ⇌ H+_p+1 + N-carbamoyl-L-aspartate  (cytoplasm)
   Genes: YALI0F22781g

18. orotidine-5'-phosphate decarboxylase
   H+_p+1 + orotidine 5'-(dihydrogen phosphate) → CO2 + UMP  (cytoplasm)

19. UMP kinase
   ATP + UMP ⇌ UDP + ADP  (cytoplasm)
   Genes: YALI0F09339g

20. UTP:uridine 5'-phosphotransferase
   uridine + UTP ⇌ H+_p+1 + UDP + UMP  (cytoplasm)
   Genes: YALI0E31009g

21. thioredoxin reductase (NADPH)
   H+_p+1 + NADPH + TRX1-disulphide → NADP(+) + TRX1  (cytoplasm)
   Genes: YALI0D27126g and YALI0F01496g

22. ribonucleoside-triphosphate reductase (CTP)
   CTP + TRX1 → H2O + dCTP + TRX1-disulphide  (cytoplasm)
   Genes: YALI0F01496g

23. nucleoside diphosphate kinase
   ATP + dCDP ⇌ ADP + dCTP  (cytoplasm)
   Genes: YALI0F09229g

24. dCTP:uridine 5'-phosphotransferase
   uridine + dCTP ⇌ H+_p+1 + UMP + dCDP  (cytoplasm)
   Genes: YALI0E31009g

25. ATP:cytidine 5'-phosphotransferase
   ATP + cytidine ⇌ H+_p+1 + CMP + ADP  (cytoplasm)
   Genes: YALI0F31735g or (YALI0B03630g and YALI0F01496g)

26. UTP:cytidine 5'-phosphotransferase
   cytidine + UTP ⇌ H+_p+1 + UDP + CMP  (cytoplasm)
   Genes: YALI0E31009g

27. ITP:cytidine 5'-phosphotransferase
   cytidine + ITP ⇌ H+_p+1 + CMP + IDP  (cytoplasm)
   Genes: YALI0E31009g

28. ITP:uridine 5'-phosphotransferase
   uridine + ITP ⇌ H+_p+1 + UMP + IDP  (cytoplasm)
   Genes: YALI0E31009g

29. dATP:cytidine 5'-phosphotransferase
   cytidine + dATP ⇌ H+_p+1 + CMP + dADP  (cytoplasm)
   Genes: YALI0E31009g

30. dATP:uridine 5'-phosphotransferase
   uridine + dATP ⇌ H+_p+1 + UMP + dADP  (cytoplasm)
   Genes: YALI0E31009g

31. dGTP:uridine 5'-phosphotransferase
   uridine + dGTP ⇌ H+_p+1 + UMP + dGDP  (cytoplasm)
   Genes: YALI0E31009g

32. dGTP:cytidine 5'-phosphotransferase
   cytidine + dGTP ⇌ H+_p+1 + CMP + dGDP  (cytoplasm)
   Genes: YALI0E31009g

33. dTTP:uridine 5'-phosphotransferase
   uridine + dTTP ⇌ H+_p+1 + UMP + dTDP  (cytoplasm)
   Genes: YALI0E31009g

34. dUTP:uridine 5'-phosphotransferase
   uridine + dUTP ⇌ H+_p+1 + UMP + dUDP  (cytoplasm)
   Genes: YALI0E31009g

35. dCTP:cytidine 5'-phosphotransferase
   cytidine + dCTP ⇌ H+_p+1 + CMP + dCDP  (cytoplasm)
   Genes: YALI0E31009g

36. dUTP:cytidine 5'-phosphotransferase
   cytidine + dUTP ⇌ H+_p+1 + CMP + dUDP  (cytoplasm)
   Genes: YALI0E31009g

37. nucleoside diphosphate kinase
   ATP + dUDP ⇌ ADP + dUTP  (cytoplasm)
   Genes: YALI0F09229g

38. uridylate kinase (dUMP)
   ATP + dUMP ⇌ ADP + dUDP  (cytoplasm)
   Genes: YALI0F09339g

39. cytidylate kinase (dCMP)
   ATP + dCMP ⇌ ADP + dCDP  (cytoplasm)
   Genes: YALI0F09339g

40. dTDP phosphohydrolase
   H2O + dTDP → H+_p+1 + phosphate + dTMP  (cytoplasm)
   Genes: YALI0E20163g

41. 5'-nucleotidase (dTMP)
   H2O + dTMP → phosphate + thymidine  (cytoplasm)
   Genes: YALI0F26785g

42. thymidine phosphorylase
   phosphate + thymidine ⇌ 2-deoxy-D-ribofuranose 1-phosphate + thymine  (cytoplasm)
   Genes: YALI0F30129g

43. ribonucleoside-triphosphate reductase (UTP)
   UTP + TRX1 → H2O + dUTP + TRX1-disulphide  (cytoplasm)
   Genes: YALI0F01496g

44. ribonucleotide reductase
   CDP + TRX1 → H2O + TRX1-disulphide + dCDP  (cytoplasm)
   Genes: YALI0D03333g or YALI0F31735g or YALI0B03630g

45. ribonucleotide reductase
   UDP + TRX1 → H2O + TRX1-disulphide + dUDP  (cytoplasm)
   Genes: YALI0F26125g

46. dTTP nucleotidohydrolase
   H2O + dTTP → H+_p+1 + phosphate + dTDP  (cytoplasm)
   Genes: YALI0C19712g

47. cytidine kinase (GTP)
   cytidine + GTP → H+_p+1 + CMP + GDP  (cytoplasm)
   Genes: YALI0E31009g

48. carbamoyl-phosphate synthase (glutamine-hydrolysing)
   H2O + L-glutamine + 2 ATP + bicarbonate → 2 H+_p+1 + phosphate + L-glutamate + 2 ADP + carbamoyl phosphate  (cytoplasm)
   Genes: YALI0C23969g or YALI0D07370g or YALI0E09493g

49. aspartate carbamoyltransferase
   L-aspartate + carbamoyl phosphate → H+_p+1 + phosphate + N-carbamoyl-L-aspartate  (cytoplasm)
   Genes: YALI0C23969g or YALI0D07370g or YALI0E09493g

50. dihydoorotic acid dehydrogenase
   fumarate + (S)-dihydroorotate → orotate + succinate  (cytoplasm)
   Genes: YALI0D18920g

51. orotate phosphoribosyltransferase
   diphosphate + orotidine 5'-(dihydrogen phosphate) ⇌ PRPP + orotate  (cytoplasm)
   Genes: YALI0F21527g

52. nucleoside diphosphatase
   UDP + H2O → H+_p+1 + phosphate + UMP  (cytoplasm)
   Genes: YALI0C19712g

53. nucleoside-diphosphate kinase (ATP:UDP)
   UDP + ATP ⇌ ADP + UTP  (cytoplasm)
   Genes: YALI0F09229g

54. CTP synthase (glutamine)
   H2O + L-glutamine + ATP + UTP → 2 H+_p+1 + phosphate + L-glutamate + ADP + CTP  (cytoplasm)
   Genes: YALI0B05368g

55. nucleoside diphosphate kinase
   ATP + CDP ⇌ ADP + CTP  (cytoplasm)
   Genes: YALI0F09229g

56. nucleoside triphosphatase
   H2O + CTP → H+_p+1 + phosphate + CDP  (cytoplasm)
   Genes: YALI0C19712g

57. nucleoside diphosphatase
   H2O + CDP → H+_p+1 + phosphate + CMP  (cytoplasm)
   Genes: YALI0C19712g

58. cytidylate kinase (CMP)
   CMP + ATP ⇌ ADP + CDP  (cytoplasm)
   Genes: YALI0F09339g

59. CTP synthase (NH3)
   ammonium + ATP + UTP → 2 H+_p+1 + phosphate + ADP + CTP  (cytoplasm)
   Genes: YALI0B05368g

60. nucleoside triphosphatase
   H2O + UTP → H+_p+1 + UDP + phosphate  (cytoplasm)
   Genes: YALI0C19712g

61. Uridine triphosphate pyrophosphohydrolase
   H2O + UTP → H+_p+1 + UMP + diphosphate  (cytoplasm)
   Genes: YALI0E10307g or YALI0B16214g

62. thioredoxin reductase (NADPH)
   H+_p+1 + NADPH + TRX1-disulphide → NADP(+) + TRX1  (mitochondrion)
   Genes: (YALI0E23540g and YALI0D27126g) or (YALI0E18029g and YALI0F01496g)

63. 5'-nucleotidase (dCMP)
   H2O + dCMP → phosphate + deoxycytidine  (cytoplasm)
   Genes: YALI0F26785g

64. ribonucleotide reductase
   TRX1 [nucleus] + UDP [nucleus] → H2O [cytoplasm] + TRX1-disulphide [nucleus] + dUDP [nucleus]
   Genes: YALI0F31735g or (YALI0B03630g and YALI0F01496g)

Genes: YALI0F26785g, YALI0C23969g, YALI0D07370g, YALI0E09493g, YALI0B05368g, YALI0D17072g, YALI0E31009g, YALI0F22517g, YALI0C23210g, YALI0F30129g, YALI0F22781g, YALI0C13354g, YALI0F19448g, YALI0D18920g, YALI0C19712g, YALI0F09229g, YALI0F21527g, YALI0F01496g, YALI0D03333g, YALI0F31735g, YALI0B03630g, YALI0D27126g, YALI0E23540g, YALI0E18029g, YALI0C10901g, YALI0F09339g, YALI0F31273g, YALI0F26125g, YALI0E10307g, YALI0B16214g, YALI0E20163g

Subsystem: Pyrimidine metabolism